One subsystem of NP_bin_25_pep (JianfengLiu1/Biohydrogen_GEMs_iMeta), a genome-scale metabolic model of an organism or community that the file does not name: 6 reactions and 1 gene.
The model file names no subsystems; reactions are grouped by the subsystem or pathway that their identifiers have in BiGG, VMH, KEGG or MetaCyc, so a group may be only a fragment of its pathway.

- H2O + NADH → (R)-NADHX in the cytosol. NADH hydratase, spontaneous (no gene).
- Adenosine 5'-(3-{5-[(2S)-5-carbamoyl-2-hydroxy-3,4-dihydropyridin-1-yl]-5-deoxy-?-D-ribofuranosyl} dihydrogen diphosphate) ⇌ (R)-NADHX in the cytosol. NADHX epimerase, encoded by NP_bin_25_GM001131.
- ADP + Adenosine 5'-(3-{5-[(2S)-5-carbamoyl-2-hydroxy-3,4-dihydropyridin-1-yl]-5-deoxy-?-D-ribofuranosyl} dihydrogen diphosphate) → AMP + H+ + NADH + Phosphate in the cytosol. NADHX dehydratase, encoded by NP_bin_25_GM001131.
- H2O + NADPH → (R)-NADPHX in the cytosol. NADPH hydratase, spontaneous (no gene).
- (R)-NADPHX ⇌ (S)-NADPHX in the cytosol. NADPHX epimerase, encoded by NP_bin_25_GM001131.
- ADP + (S)-NADPHX → AMP + H+ + NADPH + Phosphate in the cytosol. NADPHX dehydratase, encoded by NP_bin_25_GM001131.

Subsystem: Metabolite Repair